XR_LR (itsamit/BovineGut): Methane metabolism
Organism: an organism or community that the file does not name
6 reactions and 11 genes.
The model file names no subsystems; reactions are grouped by the subsystem or pathway that their identifiers have in BiGG, VMH, KEGG or MetaCyc, so a group may be only a fragment of its pathway.

1. ATP:D-fructose-6-phosphate 1-phosphotransferase, EC 2.7.1.11
   ATP + D-fructose-6-phosphate <=> ADP + H+ + D-fructose-1,6-bisphosphate  (c0lr)
   Genes: fig|6666666.1104740.peg.810 or fig|6666666.1104740.peg.1724 or fig|6666666.1104740.peg.1838

2. D-Fructose-1,6-bisphosphate 1-phosphohydrolase, EC 3.1.3.11
   H2O + D-fructose-1,6-bisphosphate => Phosphate + D-fructose-6-phosphate  (c0lr)
   Genes: fig|6666666.1104740.peg.2008

3. D fructose 1 6 bisphosphate D glyceraldehyde 3 phosphate lyase glycerone phosphate forming, EC 4.1.2.13
   D-fructose-1,6-bisphosphate <=> Glycerone-phosphate + Glyceraldehyde3-phosphate  (c0lr)
   Genes: fig|6666666.1104740.peg.971

4. ATP:D-fructose-6-phosphate 1-phosphotransferase, EC 2.7.1.11
   ATP + D-fructose-6-phosphate <=> ADP + H+ + D-fructose-1,6-bisphosphate  (c0pr)
   Genes: fig|6666666.670881.peg.1269 or fig|6666666.670881.peg.2978 or fig|6666666.670881.peg.2977

5. D-Fructose-1,6-bisphosphate 1-phosphohydrolase, EC 3.1.3.11
   H2O + D-fructose-1,6-bisphosphate => Phosphate + D-fructose-6-phosphate  (c0pr)
   Genes: fig|6666666.670881.peg.484 or fig|6666666.670881.peg.463

6. D fructose 1 6 bisphosphate D glyceraldehyde 3 phosphate lyase glycerone phosphate forming, EC 4.1.2.13
   D-fructose-1,6-bisphosphate <=> Glycerone-phosphate + Glyceraldehyde3-phosphate  (c0pr)
   Genes: fig|6666666.670881.peg.2174